One subsystem of AGORA2 Salmonella enterica subsp enterica serovar Agona str 43 E 09, a genome-scale metabolic model of Salmonella enterica subsp enterica serovar Agona str 43 E 09, version 2.01: 4 reactions and 4 genes.

- H2O + NAD+ + Ammonium <-> 2 H+ + Hydroxylamine + NADH in the cytosol. NADH:hydroxylamine oxidoreductase, encoded by SA43_RS13340 or WP_000458785.1.
- NADH + 2 Nitric oxide + 2 O2 -> H+ + NAD+ + 2 Nitrate in the cytosol. nitric oxide dioxygenase (EC 1.14.12.17), encoded by 1265670.3.2158_88.peg. MetaNetX MNXR3849.
- NADPH + 2 Nitric oxide + 2 O2 -> H+ + NADP+ + 2 Nitrate in the cytosol. nitric oxide dioxygenase (EC 1.14.12.17), encoded by 1265670.3.2158_88.peg. MetaNetX MNXR3850.
- H2O + 2 H+ + (-)-Ureidoglycolate -> CO2 + glyoxylate + 2 Ammonium in the cytosol. Ureidoglycolate hydrolase (EC 3.5.3.19), encoded by SA43_RS09050. MetaNetX MNXR84388.

Genes: SA43_RS13340, WP_000458785.1, 1265670.3.2158_88.peg, SA43_RS09050

Subsystem: Nitrogen metabolism